Pathway: Metabolic pathways - Chitinophaga sp. 180180018-2 (part 2 of 2)
KEGG pathway chii01100
Organism: Chitinophaga sp. 180180018-2 (Prokaryotes > Bacteria > Bacteroidota > Chitinophaga)
The steps and any description are KEGG's general ones. This genome's genes are matched to them by orthology.
Only part of this genome's gene assignments is listed here.

Further reactions
* 5,10-Methenyltetrahydrofolate <=> 5,10-Methylenetetrahydrofolate. 5,10-Methylenetetrahydrofolate + NADP+ <=> 5,10-Methenyltetrahydrofolate + NADPH (R01220, EC 1.5.1.5). Catalysed by methylenetetrahydrofolate dehydrogenase (NADP+) / methenyltetrahydrofolate cyclohydrolase: folD.
* 5,10-Methylenetetrahydrofolate <=> 5-Methyltetrahydrofolate. 5-Methyltetrahydrofolate + NAD+ <=> 5,10-Methylenetetrahydrofolate + NADH + H+ (R07168, EC 1.5.1.54). Catalysed by methylenetetrahydrofolate reductase (NADH): metF (UNH65_29335).
* 2-Oxo-3-hydroxy-4-phosphobutanoate <=> O-Phospho-4-hydroxy-L-threonine. O-Phospho-4-hydroxy-L-threonine + 2-Oxoglutarate <=> 2-Oxo-3-hydroxy-4-phosphobutanoate + L-Glutamate (R05085, EC 2.6.1.52). Catalysed by phosphoserine aminotransferase: serC (UNH65_27855).
* 3-Amino-2-oxopropyl phosphate <=> Pyridoxine phosphate. 3-Amino-2-oxopropyl phosphate + 1-Deoxy-D-xylulose 5-phosphate <=> Pyridoxine phosphate + Orthophosphate + 2 H2O (R05838, EC 2.6.99.2). Catalysed by pyridoxine 5-phosphate synthase: pdxJ (UNH65_03350).
* 2-Dehydro-3-deoxy-6-phospho-D-gluconate <=> D-Glyceraldehyde 3-phosphate + Pyruvate (R05605, EC 4.1.2.14). Catalysed by 2-dehydro-3-deoxyphosphogluconate aldolase / (4S)-4-hydroxy-2-oxoglutarate aldolase: UNH65_01805.
* D-Galactonate <=> 2-Dehydro-3-deoxy-D-galactonate. D-Galactonate <=> 2-Dehydro-3-deoxy-D-galactonate + H2O (R03033, EC 4.2.1.6). Catalysed by galactonate dehydratase: dgoD (UNH65_16210).
* N-[(2S)-2-Amino-2-carboxyethyl]-L-glutamate <=> L-2,3-Diaminopropanoate. N-[(2S)-2-Amino-2-carboxyethyl]-L-glutamate + NAD+ + H2O <=> 2-Oxoglutarate + L-2,3-Diaminopropanoate + NADH + H+ (R11655, EC 1.5.1.51). Catalysed by N-[(2S)-2-amino-2-carboxyethyl]-L-glutamate dehydrogenase: sbnB (UNH65_10630).
* IMP <=> Inosine. IMP + H2O <=> Inosine + Orthophosphate (R01126, EC 3.1.3.5). Catalysed by 5'/3'-nucleotidase: surE (UNH65_00830).
* AMP <=> Adenosine. AMP + H2O <=> Adenosine + Orthophosphate (R00183, EC 3.1.3.5). Catalysed by 5'/3'-nucleotidase: surE.
* L-Glutamine <=> Carbamoyl phosphate. 2 ATP + L-Glutamine + HCO3- + H2O <=> 2 ADP + Orthophosphate + L-Glutamate + Carbamoyl phosphate (R00575, EC 6.3.5.5). Catalysed by carbamoyl-phosphate synthase large subunit: carB (UNH65_28955).
* Orotidine 5'-phosphate <=> UMP. Orotidine 5'-phosphate <=> UMP + CO2 (R00965, EC 4.1.1.23). Catalysed by orotidine-5'-phosphate decarboxylase: pyrF (UNH65_23825).
* L-Threonine <=> 2-Oxobutanoate. L-Threonine <=> 2-Oxobutanoate + Ammonia (R00996, EC 4.3.1.19). Catalysed by threonine dehydratase: ilvA (UNH65_24295).
* S-Adenosyl-L-homocysteine <=> S-Ribosyl-L-homocysteine. S-Adenosyl-L-homocysteine + H2O <=> S-Ribosyl-L-homocysteine + Adenine (R00194, EC 3.2.2.9). Catalysed by adenosylhomocysteine nucleosidase: UNH65_16725.
* L-Cystathionine <=> L-Cysteine. L-Cystathionine + H2O <=> L-Cysteine + Ammonia + 2-Oxobutanoate (R01001, EC 4.4.1.1). Catalysed by cystathionine gamma-lyase: UNH65_10275, UNH65_31445.
* L-Serine <=> O-Acetyl-L-serine. L-Serine + Acetyl-CoA <=> O-Acetyl-L-serine + CoA (R00586, EC 2.3.1.30). Catalysed by serine O-acetyltransferase: UNH65_03830.
* 3-[(1-Carboxyvinyl)oxy]benzoate <=> 6-Amino-6-deoxyfutalosine. S-Adenosyl-L-methionine + 3-[(1-Carboxyvinyl)oxy]benzoate + H2O <=> 6-Amino-6-deoxyfutalosine + L-Methionine + HCO3- (R10667, EC 2.5.1.120). Catalysed by aminodeoxyfutalosine synthase: mqnE (UNH65_17745).
* Dehypoxanthine futalosine <=> Cyclic dehypoxanthine futalosine. Dehypoxanthine futalosine + S-Adenosyl-L-methionine <=> Cyclic dehypoxanthine futalosine + 5'-Deoxyadenosine + L-Methionine (R08588, EC 1.21.98.1). Catalysed by cyclic dehypoxanthinyl futalosine synthase: mqnC (UNH65_30210).
* D-Fructose 6-phosphate <=> D-Glucosamine 6-phosphate. L-Glutamine + D-Fructose 6-phosphate <=> L-Glutamate + D-Glucosamine 6-phosphate (R00768, EC 2.6.1.16). Catalysed by glutamine---fructose-6-phosphate transaminase (isomerizing): glmS (UNH65_03170).
* UDP-N-acetyl-alpha-D-glucosamine <=> UDP-N-acetyl-3-(1-carboxyvinyl)-D-glucosamine. Phosphoenolpyruvate + UDP-N-acetyl-alpha-D-glucosamine <=> UDP-N-acetyl-3-(1-carboxyvinyl)-D-glucosamine + Orthophosphate (R00660, EC 2.5.1.7). Catalysed by UDP-N-acetylglucosamine 1-carboxyvinyltransferase: murA (UNH65_28615).
* (2R)-3-Sulfolactate <=> 3-Sulfopyruvate. (2R)-3-Sulfolactate + NAD+ <=> 3-Sulfopyruvate + NADH + H+ (R07136, EC 1.1.1.37). Catalysed by malate dehydrogenase: mdh.
* N-Acetylornithine <=> L-Ornithine. N-Acetylornithine + H2O <=> Acetate + L-Ornithine (R00669, EC 3.5.1.16). Catalysed by acetylornithine deacetylase: UNH65_02900.
* L-Arginine <=> L-Ornithine + Urea. L-Arginine + H2O <=> L-Ornithine + Urea (R00551, EC 3.5.3.1). Catalysed by arginase: UNH65_21220.
* D-Glucuronate <=> D-Fructuronate (R01482, EC 5.3.1.12). Catalysed by glucuronate isomerase: UNH65_01795.
* Sedoheptulose 7-phosphate <=> D-glycero-beta-D-manno-Heptose 7-phosphate (R05645, EC 5.3.1.28). Catalysed by D-sedoheptulose 7-phosphate isomerase: UNH65_09070.
* L-Tyrosine <=> 3-(4-Hydroxyphenyl)pyruvate. L-Tyrosine + 2-Oxoglutarate <=> 3-(4-Hydroxyphenyl)pyruvate + L-Glutamate (R00734, EC 2.6.1.1, 2.6.1.9). Catalysed by aspartate aminotransferase: UNH65_30645; histidinol-phosphate aminotransferase: hisC.
* Propanoyl-CoA <=> Propenoyl-CoA. Electron-transferring flavoprotein + Propanoyl-CoA <=> Reduced electron-transferring flavoprotein + Propenoyl-CoA (R04432, EC 1.3.8.1). Catalysed by butyryl-CoA dehydrogenase: UNH65_27240.
* Pantothenate <=> D-4'-Phosphopantothenate. ATP + Pantothenate <=> ADP + D-4'-Phosphopantothenate (R03018, EC 2.7.1.33). Catalysed by type I pantothenate kinase: coaA (UNH65_04020).
* D-Galacturonate <=> D-Tagaturonate (R01983, EC 5.3.1.12). Catalysed by glucuronate isomerase: UNH65_01795.
* L-Serine <=> Pyruvate. L-Serine <=> Pyruvate + Ammonia (R00220, EC 4.3.1.19). Catalysed by threonine dehydratase: ilvA.
* 8-Amino-7-(carboxyamino)nonanoate <=> Dethiobiotin. 8-Amino-7-(carboxyamino)nonanoate + ATP <=> Dethiobiotin + ADP + Orthophosphate (R12934, EC 6.3.3.3). Catalysed by dethiobiotin synthetase: bioD.
* UDP-N-acetyl-2-amino-2-deoxy-D-glucuronate <=> UDP-2-acetamido-2-deoxy-alpha-D-ribo-hex-3-uluronate. UDP-N-acetyl-2-amino-2-deoxy-D-glucuronate + NAD+ <=> UDP-2-acetamido-2-deoxy-alpha-D-ribo-hex-3-uluronate + NADH + H+ (R10140, EC 1.1.1.335). Catalysed by UDP-N-acetyl-2-amino-2-deoxyglucuronate dehydrogenase: ycjS (UNH65_28265).
* GDP-mannose <=> GDP-4-dehydro-6-deoxy-D-mannose. GDP-mannose <=> GDP-4-dehydro-6-deoxy-D-mannose + H2O (R00888, EC 4.2.1.47). Catalysed by GDPmannose 4,6-dehydratase: UNH65_28155.
* GDP <=> GTP. ATP + GDP <=> ADP + GTP (R00330, EC 2.7.4.6). Catalysed by nucleoside-diphosphate kinase: ndk.
* L-Arginine <=> Agmatine. L-Arginine <=> Agmatine + CO2 (R00566, EC 4.1.1.19). Catalysed by arginine decarboxylase: speA (UNH65_21805).
* Sulfate <=> Adenylyl sulfate. ATP + Sulfate <=> Diphosphate + Adenylyl sulfate (R00529, EC 2.7.7.4). Catalysed by sulfate adenylyltransferase subunit 2: cysD (UNH65_03290).
* D-erythro-3-Methylmalate <=> 2-Oxobutanoate. 2-Oxobutanoate + CO2 + NADH + H+ <=> D-erythro-3-Methylmalate + NAD+ (R00994, EC 1.1.1.85). Catalysed by 3-isopropylmalate dehydrogenase: leuB (UNH65_03095), leuB (UNH65_14590).
* [Protein]-S8-aminomethyldihydrolipoyllysine + Tetrahydrofolate <=> Dihydrolipoylprotein + 5,10-Methylenetetrahydrofolate + Ammonia (R04125, EC 2.1.2.10). Catalysed by glycine cleavage system T protein (aminomethyltransferase): gcvT.
* GMP <=> Guanosine. GMP + H2O <=> Guanosine + Orthophosphate (R01227, EC 3.1.3.5). Catalysed by 5'/3'-nucleotidase: surE.
* Sedoheptulose 7-phosphate <=> D-glycero-alpha-D-manno-Heptose 7-phosphate (R09769, EC 5.3.1.28). Catalysed by D-sedoheptulose 7-phosphate isomerase: UNH65_09070.
* 3-Phosphonooxypyruvate <=> O-Phospho-L-serine. O-Phospho-L-serine + 2-Oxoglutarate <=> 3-Phosphonooxypyruvate + L-Glutamate (R04173, EC 2.6.1.52). Catalysed by phosphoserine aminotransferase: serC.
* Phenylpyruvate <=> L-Phenylalanine. L-Phenylalanine + 2-Oxoglutarate <=> Phenylpyruvate + L-Glutamate (R00694, EC 2.6.1.1, 2.6.1.9). Catalysed by aspartate aminotransferase: UNH65_30645; histidinol-phosphate aminotransferase: hisC.
* (2R,3S)-3-Isopropylmalate <=> (2S)-2-Isopropyl-3-oxosuccinate. (2R,3S)-3-Isopropylmalate + NAD+ <=> (2S)-2-Isopropyl-3-oxosuccinate + NADH + H+ (R04426, EC 1.1.1.85). Catalysed by 3-isopropylmalate dehydrogenase: leuB.
* 2-Amino-4,5-dihydroxy-6-oxo-7-(phosphooxy)heptanoate <=> 3-Amino-4-hydroxybenzoate. 2-Amino-4,5-dihydroxy-6-oxo-7-(phosphooxy)heptanoate <=> 3-Amino-4-hydroxybenzoate + Orthophosphate + 2 H2O (R10469, EC 4.1.99.20). Catalysed by 3-amino-4-hydroxybenzoic acid synthase: UNH65_10765.
* myo-Inositol <=> D-Glucuronate. myo-Inositol + Oxygen <=> D-Glucuronate + H2O (R01184, EC 1.13.99.1). Catalysed by inositol oxygenase: UNH65_04325.
* UDP-N-acetyl-alpha-D-glucosamine <=> UDP-N-acetyl-D-mannosamine (R00420, EC 5.1.3.14). Catalysed by UDP-N-acetylglucosamine 2-epimerase (non-hydrolysing): wecB (UNH65_17950).
* Ubiquinone + NADH + H+ => Ubiquinol + NAD+. Ubiquinone + NADH + H+ + 4 H+ <=> Ubiquinol + NAD+ + 4 H+ (R11945, EC 7.1.1.2). Catalysed by NADH-quinone oxidoreductase subunit E: UNH65_00955; NADH-quinone oxidoreductase subunit F: nuoF (UNH65_00965), nuoF (UNH65_08730); NADH-quinone oxidoreductase subunit H: nuoH (UNH65_00975), nuoH (UNH65_08740); NADH-quinone oxidoreductase subunit K: nuoK (UNH65_00990), nuoK (UNH65_08755); NADH-quinone oxidoreductase subunit M: UNH65_08765.
* Plastoquinol + Oxidized plastocyanin => Plastoquinone + Reduced plastocyanin. Plastoquinol + 2 Oxidized plastocyanin + 2 H+ <=> Plastoquinone + 2 Reduced plastocyanin + 4 H+ (R03817, EC 7.1.1.6). Catalysed by cytochrome b6-f complex iron-sulfur subunit: UNH65_12320.
* Malonyl-[acyl-carrier protein] + Hexadecanoyl-[acp] <=> 3-Oxostearoyl-[acp]. Hexadecanoyl-[acp] + Malonyl-[acyl-carrier protein] <=> 3-Oxostearoyl-[acp] + Acyl-carrier protein + CO2 (R07762, EC 2.3.1.41). Catalysed by 3-oxoacyl-[acyl-carrier-protein] synthase I: UNH65_24540, UNH65_24565, UNH65_24595.
* Acetoacetyl-CoA <=> Acetoacetate. Succinyl-CoA + Acetoacetate <=> Succinate + Acetoacetyl-CoA (R00410, EC 2.8.3.5). Catalysed by 3-oxoacid CoA-transferase subunit A: atoD (UNH65_01185).
* Fumarate <=> L-Aspartate. L-Aspartate <=> Fumarate + Ammonia (R00490, EC 4.3.1.1). Catalysed by aspartate ammonia-lyase: aspA (UNH65_06770).
* L-Glutamate <=> L-Glutamine. L-Glutamine + H2O <=> L-Glutamate + Ammonia (R00256, EC 3.5.1.2, 6.3.5.5). Catalysed by carbamoyl-phosphate synthase large subunit: carB; phosphoribosylformylglycinamidine synthase subunit PurQ / glutaminase: purQ.
* 2-Oxoglutarate <=> L-Glutamate. 2 L-Glutamate + NADP+ <=> L-Glutamine + 2-Oxoglutarate + NADPH + H+ (R00114, EC 1.4.1.13). Catalysed by glutamate synthase (NADPH) large chain: gltB.
* (4R)-4-Hydroxy-2-oxoglutarate <=> L-erythro-4-Hydroxyglutamate. L-erythro-4-Hydroxyglutamate + 2-Oxoglutarate <=> (4R)-4-Hydroxy-2-oxoglutarate + L-Glutamate (R05052, EC 2.6.1.1). Catalysed by aspartate aminotransferase: UNH65_30645.
* Pyruvate <=> Acetyl-CoA. Pyruvate + CoA + NAD+ <=> Acetyl-CoA + CO2 + NADH + H+ (R00209, EC 1.2.1.104). Catalysed by pyruvate dehydrogenase E1 component subunit alpha: pdhA (UNH65_13685); pyruvate dehydrogenase E1 component subunit beta: acoB (UNH65_03820); pyruvate dehydrogenase E2 component (dihydrolipoyllysine-residue acetyltransferase): UNH65_00740.
* Pyruvate <=> L-Cysteine. L-Cysteine + H2O <=> Hydrogen sulfide + Pyruvate + Ammonia (R00782, EC 4.4.1.1). Catalysed by cystathionine gamma-lyase: UNH65_10275, UNH65_31445.
* L-Cystine <=> Thiocysteine. L-Cystine + H2O <=> Pyruvate + Ammonia + Thiocysteine (R02408, EC 4.4.1.1). Catalysed by cystathionine gamma-lyase: UNH65_10275, UNH65_31445.
* L-Cysteate <=> 3-Sulfopyruvate. L-Cysteate + 2-Oxoglutarate <=> 3-Sulfopyruvate + L-Glutamate (R02433, EC 2.6.1.1). Catalysed by aspartate aminotransferase: UNH65_30645.
* 3-Sulfinylpyruvate <=> 3-Sulfino-L-alanine. 3-Sulfino-L-alanine + 2-Oxoglutarate <=> 3-Sulfinylpyruvate + L-Glutamate (R02619, EC 2.6.1.1). Catalysed by aspartate aminotransferase: UNH65_30645.
* Mercaptopyruvate <=> L-Cysteine. L-Cysteine + 2-Oxoglutarate <=> Mercaptopyruvate + Glutamate (R00896, EC 2.6.1.1). Catalysed by aspartate aminotransferase: UNH65_30645.
* Phosphoenolpyruvate <=> Pyruvate. Nucleoside triphosphate + Pyruvate <=> NDP + Phosphoenolpyruvate (R02320, EC 2.7.1.40). Catalysed by pyruvate kinase: pyk.
* D-Glutamate <=> D-Glutamine. D-Glutamine + H2O <=> D-Glutamate + Ammonia (R01579, EC 3.5.1.2). Catalysed by phosphoribosylformylglycinamidine synthase subunit PurQ / glutaminase: purQ.
* 2-Methylpropanoyl-CoA <=> 2-Methylprop-2-enoyl-CoA. 2-Methylpropanoyl-CoA + Acceptor <=> 2-Methylprop-2-enoyl-CoA + Reduced acceptor (R02661, EC 1.3.8.1). Catalysed by butyryl-CoA dehydrogenase: UNH65_27240.
* Mandelonitrile <=> Prunasin. Prunasin + H2O <=> Mandelonitrile + D-Glucose (R02558, EC 3.2.1.21). Catalysed by beta-glucosidase: bglX (UNH65_02235), UNH65_09175.
* Prunasin <=> Amygdalin. Prunasin + D-Glucose <=> Amygdalin + H2O (R02985, EC 3.2.1.21). Catalysed by beta-glucosidase: bglX, UNH65_09175.
* Quercetin <=> Isoquercitrin. Isoquercitrin + H2O <=> Quercetin + beta-D-Glucose (R13065, EC 3.2.1.21). Catalysed by beta-glucosidase: bglX, UNH65_09175.
* Itaconate <=> Itaconyl-CoA. ATP + Itaconate + CoA <=> ADP + Orthophosphate + Itaconyl-CoA (R02404, EC 6.2.1.5). Catalysed by succinyl-CoA synthetase alpha subunit: sucD; succinyl-CoA synthetase beta subunit: sucC.
* GTP <=> Guanosine 3'-diphosphate 5'-triphosphate. ATP + GTP <=> AMP + Guanosine 3'-diphosphate 5'-triphosphate (R00429, EC 2.7.6.5). Catalysed by GTP diphosphokinase / guanosine-3',5'-bis(diphosphate) 3'-diphosphatase: spoT (UNH65_00860).
* Guanosine 3',5'-bis(diphosphate) <=> GDP. Guanosine 3',5'-bis(diphosphate) + H2O <=> GDP + Diphosphate (R00336, EC 3.1.7.2). Catalysed by GTP diphosphokinase / guanosine-3',5'-bis(diphosphate) 3'-diphosphatase: spoT.
* GDP <=> GTP. GTP + Pyruvate <=> GDP + Phosphoenolpyruvate (R00430, EC 2.7.1.40). Catalysed by pyruvate kinase: pyk.
* Guanine <=> GMP. GMP + Diphosphate <=> Guanine + 5-Phospho-alpha-D-ribose 1-diphosphate (R01229, EC 2.4.2.8). Catalysed by hypoxanthine phosphoribosyltransferase: hpt (UNH65_01560).
* Xanthine <=> Xanthosine 5'-phosphate. Xanthosine 5'-phosphate + Diphosphate <=> Xanthine + 5-Phospho-alpha-D-ribose 1-diphosphate (R02142, EC 2.4.2.8). Catalysed by hypoxanthine phosphoribosyltransferase: hpt.
* Xanthosine 5'-phosphate <=> Xanthosine. Xanthosine 5'-phosphate + H2O <=> Xanthosine + Orthophosphate (R02719, EC 3.1.3.5). Catalysed by 5'/3'-nucleotidase: surE.
* Deoxyguanosine <=> dGMP. ATP + Deoxyguanosine <=> ADP + dGMP (R01967, EC 2.7.1.113). Catalysed by deoxyguanosine kinase: UNH65_06795.
* Deoxyguanosine <=> dGMP. dGMP + H2O <=> Deoxyguanosine + Orthophosphate (R01968, EC 3.1.3.5). Catalysed by 5'/3'-nucleotidase: surE.
* dATP <=> dADP. dATP + Pyruvate <=> dADP + Phosphoenolpyruvate (R01138, EC 2.7.1.40). Catalysed by pyruvate kinase: pyk.
* dAMP <=> Deoxyadenosine. dAMP + H2O <=> Deoxyadenosine + Orthophosphate (R02088, EC 3.1.3.5). Catalysed by 5'/3'-nucleotidase: surE.
* IMP <=> Hypoxanthine. IMP + Diphosphate <=> Hypoxanthine + 5-Phospho-alpha-D-ribose 1-diphosphate (R01132, EC 2.4.2.8). Catalysed by hypoxanthine phosphoribosyltransferase: hpt.
* D-Fructose 1-phosphate <=> Glycerone phosphate. D-Fructose 1-phosphate <=> Glycerone phosphate + D-Glyceraldehyde (R02568, EC 4.1.2.13). Catalysed by fructose-bisphosphate aldolase, class II: fbaA.
* CMP <=> Cytidine. CMP + H2O <=> Cytidine + Orthophosphate (R00511, EC 3.1.3.5). Catalysed by 5'/3'-nucleotidase: surE.
* CDP <=> CMP. ATP + CMP <=> ADP + CDP (R00512, EC 2.7.4.25). Catalysed by CMP/dCMP kinase: cmk (UNH65_02475).
* dCTP <=> dUTP. dCTP + H2O <=> dUTP + Ammonia (R02325, EC 3.5.4.13). Catalysed by dCTP deaminase: dcd (UNH65_22055).
* dUDP <=> dUMP. ATP + dUMP <=> ADP + dUDP (R02098, EC 2.7.4.9). Catalysed by dTMP kinase: UNH65_30940.
* Uroporphyrinogen I <=> Coproporphyrinogen I. Uroporphyrinogen I <=> Coproporphyrinogen I + 4 CO2 (R04972, EC 4.1.1.37). Catalysed by uroporphyrinogen decarboxylase: hemE.
* Hydroxyproline <=> L-1-Pyrroline-3-hydroxy-5-carboxylate. Hydroxyproline + NAD+ <=> L-1-Pyrroline-3-hydroxy-5-carboxylate + NADH + H+ (R03291, EC 1.5.1.2). Catalysed by pyrroline-5-carboxylate reductase: proC.
* Hydroxyproline <=> L-1-Pyrroline-3-hydroxy-5-carboxylate. Hydroxyproline + NADP+ <=> L-1-Pyrroline-3-hydroxy-5-carboxylate + NADPH + H+ (R03293, EC 1.5.1.2). Catalysed by pyrroline-5-carboxylate reductase: proC.
* UMP <=> Uridine. UMP + H2O <=> Uridine + Orthophosphate (R00963, EC 3.1.3.5). Catalysed by 5'/3'-nucleotidase: surE.
* UMP <=> Uracil. UMP + Diphosphate <=> Uracil + 5-Phospho-alpha-D-ribose 1-diphosphate (R00966, EC 2.4.2.9). Catalysed by uracil phosphoribosyltransferase: upp (UNH65_27670).
* 1-Phosphatidyl-D-myo-inositol <=> Inositol 1-phosphate. 1-Phosphatidyl-D-myo-inositol + H2O <=> Inositol 1-phosphate + 1,2-Diacyl-sn-glycerol (R03332, EC 3.1.4.3). Catalysed by phospholipase C: UNH65_23645.
* Links Ubiquinol and Ubiquinone. 2 Ubiquinol + Oxygen + 4 H+ <=> 2 Ubiquinone + 2 H2O + 4 H+ (R11325, EC 7.1.1.7). Catalysed by cytochrome bd ubiquinol oxidase subunit II: cydB (UNH65_32135).
* UDP-N-acetylmuramoyl-L-alanyl-gamma-D-glutamyl-meso-2,6-diaminopimelate <=> UDP-N-acetylmuramoyl-L-alanyl-D-glutamyl-6-carboxy-L-lysyl-D-alanyl-D-alanine. ATP + UDP-N-acetylmuramoyl-L-alanyl-gamma-D-glutamyl-meso-2,6-diaminopimelate + D-Alanyl-D-alanine <=> ADP + Orthophosphate + UDP-N-acetylmuramoyl-L-alanyl-D-glutamyl-6-carboxy-L-lysyl-D-alanyl-D-alanine (R04617, EC 6.3.2.10). Catalysed by Alr-MurF fusion protein: UNH65_32350.
* UDP-N-acetylmuramoyl-L-alanyl-D-glutamyl-6-carboxy-L-lysyl-D-alanyl-D-alanine <=> Undecaprenyl-diphospho-N-acetylmuramoyl-L-alanyl-D-glutamyl-meso-2,6-diaminopimeloyl-D-alanyl-D-alanine. UDP-N-acetylmuramoyl-L-alanyl-D-glutamyl-6-carboxy-L-lysyl-D-alanyl-D-alanine + di-trans,poly-cis-Undecaprenyl phosphate <=> UMP + Undecaprenyl-diphospho-N-acetylmuramoyl-L-alanyl-D-glutamyl-meso-2,6-diaminopimeloyl-D-alanyl-D-alanine (R05630, EC 2.7.8.13). Catalysed by phospho-N-acetylmuramoyl-pentapeptide-transferase: mraY (UNH65_01130).
* Undecaprenyl-diphospho-N-acetylmuramoyl-L-alanyl-D-glutamyl-meso-2,6-diaminopimeloyl-D-alanyl-D-alanine <=> Undecaprenyl-diphospho-N-acetylmuramoyl-(N-acetylglucosamine)-L-alanyl-D-glutamyl-meso-2,6-diaminopimeloyl-D-alanyl-D-alanine. Undecaprenyl-diphospho-N-acetylmuramoyl-L-alanyl-D-glutamyl-meso-2,6-diaminopimeloyl-D-alanyl-D-alanine + UDP-N-acetyl-alpha-D-glucosamine <=> Undecaprenyl-diphospho-N-acetylmuramoyl-(N-acetylglucosamine)-L-alanyl-D-glutamyl-meso-2,6-diaminopimeloyl-D-alanyl-D-alanine + UDP (R05032, EC 2.4.1.227). Catalysed by UDP-N-acetylglucosamine--N-acetylmuramyl-(pentapeptide) pyrophosphoryl-undecaprenol N-acetylglucosamine transferase: murG (UNH65_01115).
* UDP-glucose <=> alpha,alpha'-Trehalose 6-phosphate. UDP-glucose + alpha-D-Glucose 6-phosphate <=> UDP + alpha,alpha'-Trehalose 6-phosphate (R02737, EC 2.4.1.15). Catalysed by trehalose 6-phosphate synthase/phosphatase: UNH65_13985.
* alpha,alpha'-Trehalose 6-phosphate <=> alpha,alpha-Trehalose. alpha,alpha'-Trehalose 6-phosphate + H2O <=> alpha,alpha-Trehalose + Orthophosphate (R02778, EC 3.1.3.12). Catalysed by trehalose 6-phosphate synthase/phosphatase: UNH65_13985.
* Cellobiose <=> D-Glucose. Cellobiose + H2O <=> 2 D-Glucose (R00306, EC 3.2.1.21). Catalysed by beta-glucosidase: bglX, UNH65_09175.
* Cellulose <=> Cellodextrin. Cellulose + H2O <=> Cellulose + Cellodextrin (R11307, EC 3.2.1.4). Catalysed by endoglucanase: UNH65_00585.
* Cellodextrin <=> Cellobiose. Cellodextrin + (n-2) H2O <=> (n-2) D-Glucose + Cellobiose (R02887, EC 3.2.1.21). Catalysed by beta-glucosidase: bglX, UNH65_09175.
* Cellodextrin <=> Cellobiose (R11308, EC 3.2.1.4). Catalysed by endoglucanase: UNH65_00585.
* beta-D-Glucoside <=> D-Glucose. beta-D-Glucoside + H2O <=> D-Glucose + ROH (R03527, EC 3.2.1.21). Catalysed by beta-glucosidase: bglX, UNH65_09175.
* L-Arabinonate <=> 2-Dehydro-3-deoxy-L-arabinonate. L-Arabinonate <=> 2-Dehydro-3-deoxy-L-arabinonate + H2O (R02522, EC 4.2.1.25). Catalysed by L-arabonate dehydrase: ilvD1 (UNH65_16855), UNH65_21145.
* Nicotinate D-ribonucleotide <=> Nicotinate D-ribonucleoside. Nicotinate D-ribonucleotide + H2O <=> Nicotinate D-ribonucleoside + Orthophosphate (R03346, EC 3.1.3.5). Catalysed by 5'/3'-nucleotidase: surE.
* dGDP <=> dGTP. dGTP + Pyruvate <=> dGDP + Phosphoenolpyruvate (R01858, EC 2.7.1.40). Catalysed by pyruvate kinase: pyk.
* dCDP <=> dCMP. ATP + dCMP <=> ADP + dCDP (R01665, EC 2.7.4.25). Catalysed by CMP/dCMP kinase: cmk.
* L-Alanine <=> D-Alanine (R00401, EC 5.1.1.1). Catalysed by Alr-MurF fusion protein: UNH65_32350.
* Thymidine <=> dTMP. dTMP + H2O <=> Thymidine + Orthophosphate (R01569, EC 3.1.3.5). Catalysed by 5'/3'-nucleotidase: surE.
* 7,8-Diaminononanoate <=> 8-Amino-7-(carboxyamino)nonanoate. 7,8-Diaminononanoate + CO2 <=> 8-Amino-7-(carboxyamino)nonanoate (R12933, EC 6.3.3.3). Catalysed by dethiobiotin synthetase: bioD.
* Urea <=> HCO3-. Urea + 2 H2O <=> HCO3- + 2 Ammonia (R13420, EC 3.5.1.5). Catalysed by urease subunit alpha: ureC (UNH65_23420); urease subunit gamma: ureA (UNH65_23435).
* O-Acetyl-L-serine <=> S-Sulfo-L-cysteine. O-Acetyl-L-serine + Thiosulfate <=> S-Sulfo-L-cysteine + Acetate (R03132, EC 2.5.1.144). Catalysed by S-sulfo-L-cysteine synthase (O-acetyl-L-serine-dependent): cysM (UNH65_03825).
* Naringenin <=> Naringenin 7-O-beta-D-glucoside. Naringenin 7-O-beta-D-glucoside + H2O <=> Naringenin + beta-D-Glucose (R13081, EC 3.2.1.21). Catalysed by beta-glucosidase: bglX, UNH65_09175.
* (S)-4-Hydroxymandelonitrile <=> Dhurrin. Dhurrin + H2O <=> (S)-4-Hydroxymandelonitrile + beta-D-Glucose (R10035, EC 3.2.1.21). Catalysed by beta-glucosidase: bglX, UNH65_09175.
* N-Acylsphingosine <=> Glucosylceramide. Glucosylceramide + H2O <=> D-Glucose + N-Acylsphingosine (R01498, EC 3.2.1.45). Catalysed by glucosylceramidase: xynC (UNH65_22945).
* Reduced FMN <=> Prenylated FMNH2. Dimethylallyl phosphate + Reduced FMN <=> Prenylated FMNH2 + Orthophosphate (R11225, EC 2.5.1.129). Catalysed by flavin prenyltransferase: ubiX.
* D-Tagatose 6-phosphate <=> D-Tagatose 1,6-bisphosphate. D-Tagatose 6-phosphate + ATP <=> D-Tagatose 1,6-bisphosphate + ADP (R03236, EC 2.7.1.11). Catalysed by 6-phosphofructokinase 1: pfkA.
* D-Tagatose 6-phosphate <=> D-Tagatose 1,6-bisphosphate. CTP + D-Tagatose 6-phosphate <=> CDP + D-Tagatose 1,6-bisphosphate (R03237, EC 2.7.1.11). Catalysed by 6-phosphofructokinase 1: pfkA.
* D-Tagatose 6-phosphate <=> D-Tagatose 1,6-bisphosphate. UTP + D-Tagatose 6-phosphate <=> UDP + D-Tagatose 1,6-bisphosphate (R03238, EC 2.7.1.11). Catalysed by 6-phosphofructokinase 1: pfkA.
* D-Tagatose 6-phosphate <=> D-Tagatose 1,6-bisphosphate. ITP + D-Tagatose 6-phosphate <=> IDP + D-Tagatose 1,6-bisphosphate (R03239, EC 2.7.1.11). Catalysed by 6-phosphofructokinase 1: pfkA.
* 3'-Phosphoadenylyl sulfate <=> Adenylyl sulfate. 3'-Phosphoadenylyl sulfate + H2O <=> Adenylyl sulfate + Orthophosphate (R00508, EC 3.1.3.7). Catalysed by bifunctional oligoribonuclease and PAP phosphatase NrnA: recJ (UNH65_13625).
* sn-Glycerol 3-phosphate <=> Glycerol. ATP + Glycerol <=> ADP + sn-Glycerol 3-phosphate (R00847, EC 2.7.1.30). Catalysed by glycerol kinase: glpK (UNH65_25280).
* N-Acetyl-D-glucosamine 6-phosphate <=> N-Acetylmuramic acid 6-phosphate. (R)-Lactate + N-Acetyl-D-glucosamine 6-phosphate <=> N-Acetylmuramic acid 6-phosphate + H2O (R08555, EC 4.2.1.126). Catalysed by N-acetylmuramic acid 6-phosphate etherase: murQ (UNH65_24140).
* D-Glucose 6-phosphate <=> D-Fructose 6-phosphate (R00771, EC 5.3.1.9). Catalysed by glucose-6-phosphate isomerase: pgi.
* 4-Hydroxy-2-oxoglutarate <=> Glyoxylate. 4-Hydroxy-2-oxoglutarate <=> Pyruvate + Glyoxylate (R00470, EC 4.1.3.42). Catalysed by 2-dehydro-3-deoxyphosphogluconate aldolase / (4S)-4-hydroxy-2-oxoglutarate aldolase: UNH65_01805.
* L-Asparagine <=> L-Aspartate. ATP + L-Aspartate + L-Glutamine + H2O <=> AMP + Diphosphate + L-Asparagine + L-Glutamate (R00578, EC 6.3.5.4). Catalysed by asparagine synthase (glutamine-hydrolysing): UNH65_28260.
* ITP <=> IDP. ATP + IDP <=> ADP + ITP (R00722, EC 2.7.4.6). Catalysed by nucleoside-diphosphate kinase: ndk.
* D-Ribose <=> D-Ribose 5-phosphate. ATP + D-Ribose <=> ADP + D-Ribose 5-phosphate (R01051, EC 2.7.1.15). Catalysed by ribokinase: UNH65_21005.
* Deoxycytidine <=> dCMP. dCMP + H2O <=> Deoxycytidine + Orthophosphate (R01664, EC 3.1.3.5). Catalysed by 5'/3'-nucleotidase: surE.
* (R)-S-Lactoylglutathione <=> (R)-Lactate. (R)-S-Lactoylglutathione + H2O <=> Glutathione + (R)-Lactate (R01736, EC 3.1.2.6). Catalysed by hydroxyacylglutathione hydrolase: gloC (UNH65_31790).
* Nicotinamide-beta-riboside <=> Nicotinamide D-ribonucleotide. Nicotinamide D-ribonucleotide + H2O <=> Nicotinamide-beta-riboside + Orthophosphate (R02323, EC 3.1.3.5). Catalysed by 5'/3'-nucleotidase: surE.
* Nicotinamide D-ribonucleotide <=> NAD+. ATP + Nicotinamide D-ribonucleotide <=> Diphosphate + NAD+ (R00137, EC 2.7.7.18). Catalysed by nicotinate-nucleotide adenylyltransferase: nadD.
* Deoxyuridine <=> dUMP. dUMP + H2O <=> Deoxyuridine + Orthophosphate (R02102, EC 3.1.3.5). Catalysed by 5'/3'-nucleotidase: surE.
* beta-D-Fructose 6-phosphate <=> alpha-D-Glucose 6-phosphate. alpha-D-Glucose 6-phosphate <=> beta-D-Fructose 6-phosphate (R02740, EC 5.3.1.9). Catalysed by glucose-6-phosphate isomerase: pgi.
* 2-Deoxy-D-ribose 5-phosphate <=> Deoxyribose. 2-Deoxy-D-ribose 5-phosphate + ADP <=> Deoxyribose + ATP (R02750, EC 2.7.1.15). Catalysed by ribokinase: UNH65_21005.
* UDP-N-acetylmuramoyl-L-alanyl-gamma-D-glutamyl-L-lysine <=> UDPMurNAc(oyl-L-Ala-D-gamma-Glu-L-Lys-D-Ala-D-Ala). ATP + UDP-N-acetylmuramoyl-L-alanyl-gamma-D-glutamyl-L-lysine + D-Alanyl-D-alanine <=> ADP + Orthophosphate + UDPMurNAc(oyl-L-Ala-D-gamma-Glu-L-Lys-D-Ala-D-Ala) (R04573, EC 6.3.2.10). Catalysed by Alr-MurF fusion protein: UNH65_32350.
* UDPMurNAc(oyl-L-Ala-D-gamma-Glu-L-Lys-D-Ala-D-Ala) <=> MurAc(oyl-L-Ala-D-gamma-Glu-L-Lys-D-Ala-D-Ala)-diphospho-undecaprenol. UDPMurNAc(oyl-L-Ala-D-gamma-Glu-L-Lys-D-Ala-D-Ala) + di-trans,poly-cis-Undecaprenyl phosphate <=> UMP + MurAc(oyl-L-Ala-D-gamma-Glu-L-Lys-D-Ala-D-Ala)-diphospho-undecaprenol (R05629, EC 2.7.8.13). Catalysed by phospho-N-acetylmuramoyl-pentapeptide-transferase: mraY.
* MurAc(oyl-L-Ala-D-gamma-Glu-L-Lys-D-Ala-D-Ala)-diphospho-undecaprenol <=> Undecaprenyl-diphospho-N-acetylmuramoyl-(N-acetylglucosamine)-L-alanyl-gamma-D-glutamyl-L-lysyl-D-alanyl-D-alanine. MurAc(oyl-L-Ala-D-gamma-Glu-L-Lys-D-Ala-D-Ala)-diphospho-undecaprenol + UDP-N-acetyl-alpha-D-glucosamine <=> Undecaprenyl-diphospho-N-acetylmuramoyl-(N-acetylglucosamine)-L-alanyl-gamma-D-glutamyl-L-lysyl-D-alanyl-D-alanine + UDP (R05662, EC 2.4.1.227). Catalysed by UDP-N-acetylglucosamine--N-acetylmuramyl-(pentapeptide) pyrophosphoryl-undecaprenol N-acetylglucosamine transferase: murG.
* Pantetheine <=> Pantetheine 4'-phosphate. ATP + Pantetheine <=> ADP + Pantetheine 4'-phosphate (R02971, EC 2.7.1.33). Catalysed by type I pantothenate kinase: coaA.
* 3'-AMP <=> Adenosine. 3'-AMP + H2O <=> Adenosine + Orthophosphate (R01562, EC 3.1.3.6). Catalysed by 5'/3'-nucleotidase: surE.
* 3'-UMP <=> Uridine. 3'-UMP + H2O <=> Uridine + Orthophosphate (R01877, EC 3.1.3.6). Catalysed by 5'/3'-nucleotidase: surE.
* Carbamate <=> Carbamoyl phosphate. ATP + Carbamate <=> ADP + Carbamoyl phosphate (R01395, EC 6.3.5.5). Catalysed by carbamoyl-phosphate synthase large subunit: carB.
* D-Allose 6-phosphate <=> D-Allulose 6-phosphate (R09030, EC 5.3.1.6). Catalysed by ribose 5-phosphate isomerase B: rpiB.
* L-Selenocysteine <=> L-Alanine + Hydrogen selenide. L-Selenocysteine + Reduced acceptor <=> Hydrogen selenide + L-Alanine + Acceptor (R03599, EC 4.4.1.16). Catalysed by cysteine desulfurase / selenocysteine lyase: UNH65_10375.
* Glutaminyl-tRNA <=> L-Glutamyl-tRNA(Gln). Glutaminyl-tRNA + L-Glutamate + Orthophosphate + ADP <=> L-Glutamyl-tRNA(Gln) + L-Glutamine + ATP + H2O (R03905, EC 6.3.5.7). Catalysed by aspartyl-tRNA(Asn)/glutamyl-tRNA(Gln) amidotransferase subunit B: gatB (UNH65_31630); aspartyl-tRNA(Asn)/glutamyl-tRNA(Gln) amidotransferase subunit C: gatC (UNH65_25205).
* 3'-CMP <=> Cytidine. 3'-CMP + H2O <=> Cytidine + Orthophosphate (R02370, EC 3.1.3.6). Catalysed by 5'/3'-nucleotidase: surE.
* 2-Methylbut-2-enoyl-CoA <=> (S)-2-Methylbutanoyl-CoA. (S)-2-Methylbutanoyl-CoA + Acceptor <=> 2-Methylbut-2-enoyl-CoA + Reduced acceptor (R03172, EC 1.3.8.1). Catalysed by butyryl-CoA dehydrogenase: UNH65_27240.
* O-1-Alk-1-enyl-2-acyl-sn-glycero-3-phosphoethanolamine <=> 1-Alkenyl-2-acylglycerol. O-1-Alk-1-enyl-2-acyl-sn-glycero-3-phosphoethanolamine + H2O <=> 1-Alkenyl-2-acylglycerol + Ethanolamine phosphate (R07381, EC 3.1.4.3). Catalysed by phospholipase C: UNH65_23645.
* Se-Methyl-L-selenocysteine <=> Methaneselenol. Se-Methyl-L-selenocysteine + H2O <=> Pyruvate + Ammonia + Methaneselenol (R09366, EC 4.4.1.1). Catalysed by cystathionine gamma-lyase: UNH65_10275, UNH65_31445.
* L-Selenomethionine <=> Methaneselenol. L-Selenomethionine + H2O <=> Methaneselenol + Ammonia + 2-Oxobutanoate (R04770, EC 4.4.1.1). Catalysed by cystathionine gamma-lyase: UNH65_10275, UNH65_31445.
* Guanosine 3'-phosphate <=> Guanosine. Guanosine 3'-phosphate + H2O <=> Guanosine + Orthophosphate (R02148, EC 3.1.3.6). Catalysed by 5'/3'-nucleotidase: surE.
* Linamarin <=> Acetone cyanohydrin. Linamarin + H2O <=> Acetone cyanohydrin + beta-D-Glucose (R10040, EC 3.2.1.21). Catalysed by beta-glucosidase: bglX, UNH65_09175.
* Daidzin <=> Daidzein. Daidzin + H2O <=> Daidzein + beta-D-Glucose (R13051, EC 3.2.1.21). Catalysed by beta-glucosidase: bglX, UNH65_09175.
* Acyl-[acyl-carrier protein] + Malonyl-[acyl-carrier protein] <=> 3-Oxoacyl-[acyl-carrier protein] + CO2 + Acyl-carrier protein (R02768, EC 2.3.1.41). Catalysed by 3-oxoacyl-[acyl-carrier-protein] synthase I: UNH65_24540, UNH65_24565, UNH65_24595.

Other genes on the map
* atpE (UNH65_27480): F-type H+-transporting ATPase subunit c [K02110]
* atpA (UNH65_27465): F-type H+/Na+-transporting ATPase subunit alpha [K02111; EC 7.1.2.2, 7.2.2.1]
* atpD (UNH65_00780): F-type H+/Na+-transporting ATPase subunit beta [K02112; EC 7.1.2.2, 7.2.2.1]
* atpC (UNH65_00785): F-type H+-transporting ATPase subunit epsilon [K02114]
* atpG (UNH65_00390): F-type H+-transporting ATPase subunit gamma [K02115]
* UNH65_31275: hypothetical protein [K02274; EC 7.1.1.9]
* ftsI (UNH65_01140): cell division protein FtsI (penicillin-binding protein 3) [K03587; EC 3.4.16.4]
* mtgA (UNH65_30125): peptidoglycan glycosyltransferase [K03814; EC 2.4.99.28]

Modules complete in this genome
* Lysine biosynthesis, DAP aminotransferase pathway, aspartate => lysine (M00527)
* Valine/isoleucine biosynthesis, pyruvate => valine / 2-oxobutanoate => isoleucine (M00019)
* Histidine biosynthesis, PRPP => histidine (M00026)
* Adenine ribonucleotide biosynthesis, IMP => ADP,ATP (M00049)
* CMP-KDO biosynthesis, ribulose-5P => CMP-KDO (M00063)
* NADH:quinone oxidoreductase, prokaryotes (M00144)
* Citrate cycle, first carbon oxidation, oxaloacetate => 2-oxoglutarate (M00010)
* Citrate cycle, second carbon oxidation, 2-oxoglutarate => oxaloacetate (M00011)
* Glycolysis, core module involving three-carbon compounds (M00002)
* Gluconeogenesis, oxaloacetate => fructose-6P (M00003)
* Glycolysis (Embden-Meyerhof pathway), glucose => pyruvate (M00001)
* Pentose phosphate pathway, non-oxidative phase, fructose-6P => ribose-5P (M00007)
* Coenzyme A biosynthesis, pantothenate => CoA (M00120)
* Heme biosynthesis, plants and bacteria, glutamate => heme (M00121)
* Biotin biosynthesis, pimeloyl-ACP/CoA => biotin (M00123)
* Isoleucine biosynthesis, pyruvate => 2-oxobutanoate (M00535)
* Cytochrome c oxidase, prokaryotes (M00155)
* Isoleucine biosynthesis, threonine => 2-oxobutanoate => isoleucine (M00570)
* F-type ATPase, prokaryotes and chloroplasts (M00157)
* Leucine biosynthesis, 2-oxoisovalerate => 2-oxoisocaproate (M00432)
* Fatty acid biosynthesis, elongation (M00083)
* Lipoic acid biosynthesis, plants and bacteria, octanoyl-ACP => dihydrolipoyl-E2/H (M00881)
* Pyrimidine deoxyribonucleotide biosynthesis, UDP => dTTP (M00938)
* GDP-Man biosynthesis, Fru-6P => GDP-Man (M01000)
